Path2Models BMID000000141842: Valine, leucine and isoleucine biosynthesis
Organism: Alkaliphilus metalliredigens (strain QYMF)
24 reactions and 32 genes.
The model assigns no subsystems; reactions are grouped by the KEGG pathway of their KEGG reaction, so a group may be only a fragment of its pathway. Arrows are two-way because the pipeline did not curate directions.

- H2O + citraconate(2-) ⇌ D-erythro-3-methylmalate(2-) in the intracellular. R03898 (EC 4.2.1.35), encoded by Amet_2962 or Amet_2963 or Amet_3456 or Amet_3457.
- NADH(2-) + CO(2) + 2-oxobutanoate ⇌ D-erythro-3-methylmalate(2-) + NAD(+) in the intracellular. (2R,3S)-3-methylmalate:NAD+ oxidoreductase (EC 1.1.1.85, 1.1.1.n5), encoded by Amet_3455.
- H(+) + NADH(2-) + (2S)-2-isopropyl-3-oxosuccinate(2-) ⇌ NAD(+) + (2R,3S)-3-isopropylmalate(2-) in the intracellular. 3-Isopropylmalate:NAD+ oxidoreductase (EC 1.1.1.85), encoded by Amet_3455 or MetaCyc_GI5P_3508_MONOMER.
- (2R,3S)-3-isopropylmalate(2-) ⇌ 2-isopropylmaleate(2-) + H2O in the intracellular. 3-Isopropylmalate hydro-lyase (EC 4.2.1.33), encoded by Amet_2962 or Amet_2963 or Amet_3456 or Amet_3457 or MetaCyc_GI5P_3009_MONOMER or MetaCyc_GI5P_3509_MONOMER or MetaCyc_GI5P_3010_MONOMER or MetaCyc_GI5P_3510_MONOMER.
- (2S)-2-isopropylmalate(2-) ⇌ 2-isopropylmaleate(2-) + H2O in the intracellular. 2-Isopropylmalate hydro-lyase (EC 4.2.1.33), encoded by Amet_2962 or Amet_2963 or Amet_3456 or Amet_3457 or MetaCyc_GI5P_3009_MONOMER or MetaCyc_GI5P_3509_MONOMER or MetaCyc_GI5P_3010_MONOMER or MetaCyc_GI5P_3510_MONOMER.
- H(+) + NADH(2-) + NH4(+) + 4-methyl-2-oxopentanoate ⇌ L-leucine zwitterion + H2O + NAD(+) in the intracellular. L-leucine:NAD+ oxidoreductase (deaminating) (EC 1.4.1.9), encoded by Amet_0783 or Amet_3334.
- 4-methyl-2-oxopentanoate + L-glutamate ⇌ L-leucine zwitterion + 2-oxoglutarate in the intracellular. L-Leucine:2-oxoglutarate aminotransferase (EC 2.6.1.42, 2.6.1.6, 2.6.1.67), encoded by Amet_0783 or Amet_3334 or MetaCyc_GI5P_3387_MONOMER.
- 3-methyl-2-oxobutanoate + L-glutamate ⇌ L-valine zwitterion + 2-oxoglutarate in the intracellular. L-Valine:2-oxoglutarate aminotransferase (EC 2.6.1.42, 2.6.1.6), encoded by Amet_0783 or Amet_3334 or MetaCyc_GI5P_3387_MONOMER.
- 2-oxoglutarate + L-isoleucine zwitterion ⇌ (S)-3-methyl-2-oxovalerate + L-glutamate in the intracellular. L-Isoleucine:2-oxoglutarate aminotransferase (EC 2.6.1.42, 2.6.1.67), encoded by Amet_0783 or Amet_3334 or MetaCyc_GI5P_3387_MONOMER.
- H2O + (S)-3-methyl-2-oxovalerate ⇌ (2R,3R)-2,3-dihydroxy-3-methylpentanoate in the intracellular. (R)-2,3-Dihydroxy-3-methylpentanoate hydro-lyase (EC 4.2.1.9), encoded by Amet_0502 or Amet_1268 or Amet_3401 or Amet_3534 or MetaCyc_GI5P_519_MONOMER or MetaCyc_GI5P_1293_MONOMER or MetaCyc_GI5P_3454_MONOMER or MetaCyc_GI5P_3587_MONOMER.
- H(+) + (R)-3-hydroxy-3-methyl-2-oxopentanoate + NADPH ⇌ (2R,3R)-2,3-dihydroxy-3-methylpentanoate + NADP(+) in the intracellular. (R)-2,3-Dihydroxy-3-methylpentanoate:NADP+ oxidoreductase (isomerizing) (EC 1.1.1.86), encoded by Amet_3402.
- H(+) + 3-hydroxy-3-methyl-2-oxobutanoate + NADPH ⇌ NADP(+) + 2,3-dihydroxy-3-methylbutanoate in the intracellular. (R)-2,3-Dihydroxy-3-methylbutanoate:NADP+ oxidoreductase (isomerizing) (EC 1.1.1.86), encoded by Amet_3402.
- 2,3-dihydroxy-3-methylbutanoate ⇌ H2O + 3-methyl-2-oxobutanoate in the intracellular. 2,3-Dihydroxy-3-methylbutanoate hydro-lyase (EC 4.2.1.9), encoded by Amet_0502 or Amet_1268 or Amet_3401 or Amet_3534 or MetaCyc_GI5P_519_MONOMER or MetaCyc_GI5P_1293_MONOMER or MetaCyc_GI5P_3454_MONOMER or MetaCyc_GI5P_3587_MONOMER.
- H2O + acetyl-CoA(4-) + 3-methyl-2-oxobutanoate ⇌ H(+) + CoA + (2S)-2-isopropylmalate(2-) in the intracellular. acetyl-CoA:3-methyl-2-oxobutanoate C-acetyltransferase (thioester-hydrolysing, carboxymethyl-forming) (EC 2.3.3.13, 4.1.3.12), encoded by Amet_3458 or MetaCyc_GI5P_3511_MONOMER.
- 3-methyl-2-oxobutanoate + L-alanine zwitterion ⇌ L-valine zwitterion + pyruvate in the intracellular. L-Valine:pyruvate aminotransferase (EC 2.6.1.66), encoded by Amet_0783 or Amet_3334.
- H(+) + 2-oxobutanoate + pyruvate ⇌ (S)-2-hydroxy-2-ethyl-3-oxobutanoate + CO(2) in the intracellular. pyruvate:2-oxobutanoate acetaldehydetransferase (decarboxylating) (EC 2.2.1.6, 4.1.3.18), encoded by Amet_3400 or Amet_3403 or Amet_3418 or Amet_3419 or MetaCyc_GI5P_3456_MONOMER or MetaCyc_GI5P_3472_MONOMER.
- (S)-2-hydroxy-2-ethyl-3-oxobutanoate ⇌ (R)-3-hydroxy-3-methyl-2-oxopentanoate in the intracellular. (S)-2-Aceto-2-hydroxybutanoate:NADP+ oxidoreductase (isomerizing) (EC 1.1.1.86, 5.4.99.3), encoded by Amet_3402.
- H(+) + 2 pyruvate ⇌ CO(2) + 2-acetyllactate in the intracellular. pyruvate:pyruvate acetaldehydetransferase (decarboxylating) (EC 2.2.1.6, 4.1.3.18), encoded by Amet_3400 or Amet_3403 or Amet_3418 or Amet_3419 or MetaCyc_GI5P_3456_MONOMER or MetaCyc_GI5P_3472_MONOMER.
- 3-hydroxy-3-methyl-2-oxobutanoate ⇌ 2-acetyllactate in the intracellular. 2-Acetolactate methylmutase (EC 1.1.1.86, 5.4.99.3), encoded by Amet_3402.
- H(+) + (2S)-2-isopropyl-3-oxosuccinate(2-) ⇌ CO(2) + 4-methyl-2-oxopentanoate in the intracellular. R01652 (EC 1.1.1.85), encoded by Amet_3455.
- H(+) + NADH(2-) + NH4(+) + 3-methyl-2-oxobutanoate ⇌ L-valine zwitterion + H2O + NAD(+) in the intracellular. L-Valine:NAD+ oxidoreductase(deaminating) (EC 1.4.1.23, 1.4.1.9), encoded by Amet_0783 or Amet_3334.
- H2O + L-isoleucine zwitterion + NAD(+) ⇌ H(+) + NADH(2-) + NH4(+) + (S)-3-methyl-2-oxovalerate in the intracellular. L-Isoleucine:NAD+ oxidoreductase(deaminating) (EC 1.4.1.9), encoded by Amet_0783 or Amet_3334.
- NH4(+) + 2-oxobutanoate ⇌ L-threonine zwitterion in the intracellular. L-threonine ammonia-lyase (2-oxobutanoate-forming) (EC 4.3.1.19), encoded by Amet_3404 or MetaCyc_GI5P_3457_MONOMER.
- H2O + citraconate(2-) ⇌ D-citramalate(2-) in the intracellular. (R)-2-Methylmalate hydro-lyase (EC 4.2.1.35), encoded by Amet_2962 or Amet_2963 or Amet_3456 or Amet_3457.

Genes: Amet_3404, MetaCyc_GI5P_3457_MONOMER, Amet_0783, Amet_3334, MetaCyc_GI5P_3387_MONOMER, Amet_2962, Amet_2963, Amet_3456, Amet_3457, Amet_3455, Amet_3402, MetaCyc_GI5P_3009_MONOMER, MetaCyc_GI5P_3509_MONOMER, MetaCyc_GI5P_3010_MONOMER, MetaCyc_GI5P_3510_MONOMER, MetaCyc_GI5P_3508_MONOMER, Amet_3458, MetaCyc_GI5P_3511_MONOMER, Amet_0502, Amet_1268, Amet_3401, Amet_3534, MetaCyc_GI5P_519_MONOMER, MetaCyc_GI5P_1293_MONOMER, MetaCyc_GI5P_3454_MONOMER, MetaCyc_GI5P_3587_MONOMER, Amet_3400, Amet_3403, Amet_3418, Amet_3419, MetaCyc_GI5P_3456_MONOMER, MetaCyc_GI5P_3472_MONOMER